A KEGG organism pathway
Organism: Palleronia sp. THAF1 (Prokaryotes > Bacteria > Alphaproteobacteria > Palleronia)
Projected from a reference pathway through KEGG orthologs, so not all of it need apply to this organism.

Reactions
- epsilon-Caprolactone => 6-Hydroxyhexanoic acid. epsilon-Caprolactone + H2O <=> 6-Hydroxyhexanoic acid (R03751, EC 3.1.1.83). Catalysed by epsilon-lactone hydrolase: lipF2 (FIU81_15075), lipF1 (FIU81_08240).
- 5-Carboxy-2-pentenoyl-CoA => (3S)-3-Hydroxyadipyl-CoA. 5-Carboxy-2-pentenoyl-CoA + H2O <=> (3S)-3-Hydroxyadipyl-CoA (R06942, EC 4.2.1.17). Catalysed by 3-hydroxyacyl-CoA dehydrogenase / enoyl-CoA hydratase / 3-hydroxybutyryl-CoA epimerase: fadJ1 (FIU81_01390).
- (3S)-3-Hydroxyadipyl-CoA => 3-Oxoadipyl-CoA. (3S)-3-Hydroxyadipyl-CoA + NAD+ <=> 3-Oxoadipyl-CoA + NADH + H+ (R06941, EC 1.1.1.35). Catalysed by 3-hydroxyacyl-CoA dehydrogenase / enoyl-CoA hydratase / 3-hydroxybutyryl-CoA epimerase: fadJ1.
- Cyclohexane => Cyclohexanol. Cyclohexane + Oxygen + NADH + H+ <=> Cyclohexanol + NAD+ + H2O (R06945, EC 1.14.15.3). Catalysed by alkane 1-monooxygenase: alkB3 (FIU81_15260), alkB2 (FIU81_02135).

The pathway described above: Caprolactam degradation - Palleronia sp. THAF1
KEGG pathway maru00930
Class: Metabolism > Xenobiotics biodegradation and metabolism
